One subsystem of Methylococcus capsulatus str. Bath (ModelSEED/ProjectNotebooks), a genome-scale metabolic model of Methylococcus capsulatus str. Bath: 14 reactions and 20 genes.
The model file names no subsystems; reactions are grouped by the subsystem or pathway that their identifiers have in BiGG, VMH, KEGG or MetaCyc, so a group may be only a fragment of its pathway.

reaction | equation | compartment | EC | gene rule | PMID
ATP:D-ribose 5-phosphotransferase | ATP + D-Ribose <=> ADP + ribose-5-phosphate | cytosol | 2.7.1.15 | peg_1871 | -
ATP:D-ribose-5-phosphate pyrophosphotransferase | ATP + ribose-5-phosphate <=> PRPP + AMP | cytosol | 2.7.6.1 | peg_1396 or peg_100 | -
D-Ribose-5-phosphate ketol-isomerase | ribose-5-phosphate <=> D-Ribulose5-phosphate | cytosol | 5.3.1.6 | peg_164 or peg_725 | -
D-arabino-3-Hexulose 6-phosphate formaldehyde-lyase | D-Ribulose5-phosphate + Formaldehyde <=> D-arabino-6-Phospho-hex-3-ulose | cytosol | 4.1.2.43 | peg_2890 or peg_2896 or peg_2663 | -
D-Ribulose-5-phosphate 3-epimerase | D-Ribulose5-phosphate <=> D-Xylulose5-phosphate | cytosol | 5.1.3.1 | peg_2513 | -
Sedoheptulose-7-phosphate:D-glyceraldehyde-3-phosphate | Glyceraldehyde3-phosphate + Sedoheptulose7-phosphate <=> ribose-5-phosphate + D-Xylulose5-phosphate | cytosol | 2.2.1.1 | peg_2893 or peg_2887 | -
D-Xylulose 5-phosphate D-glyceraldehyde-3-phosphate-lyase | H+ + Phosphate + D-Xylulose5-phosphate => H2O + Acetylphosphate + Glyceraldehyde3-phosphate | cytosol | 4.1.2.22, 4.1.2.9 | peg_1147 | -
2-dehydro-3-deoxy-D-gluconate-6-phosphate | 2-Keto-3-deoxy-6-phosphogluconate <=> Pyruvate + Glyceraldehyde3-phosphate | cytosol | 4.1.2.-, 4.1.2.14 | peg_159 | -
Sedoheptulose-7-phosphate:D-glyceraldehyde-3-phosphate | Glyceraldehyde3-phosphate + Sedoheptulose7-phosphate <=> D-Erythrose4-phosphate + D-fructose-6-phosphate | cytosol | 2.2.1.2 | peg_2892 | -
Deoxyribokinase | ADP + deoxyribose-5-phosphate <=> ATP + Thyminose | cytosol | 2.7.1.15 | peg_1871 | -
beta-D-Glucose-6-phosphate:NADP+ 1-oxoreductase | NADP + beta-D-Glucose 6-phosphate <=> NADPH + H+ + 6-phospho-D-glucono-1-5-lactone | cytosol | 1.1.1.49 | peg_2013 or peg_147 | -
6-Phospho-D-glucono-1,5-lactone lactonohydrolase | 6-phospho-D-glucono-1-5-lactone + H2O <=> 6-Phospho-D-gluconate + H+ | cytosol | 3.1.1.31 | peg_2012 or peg_146 | -
6-Phospho-D-gluconate hydro-lyase | 6-Phospho-D-gluconate => H2O + 2-Keto-3-deoxy-6-phosphogluconate | cytosol | 4.2.1.12 | peg_158 | -
6-Phospho-D-gluconate:NADP+ 2-oxidoreductase (decarboxylating) | 6-Phospho-D-gluconate + NADP => NADPH + D-Ribulose5-phosphate + CO2 | cytosol | 1.1.1.351, 1.1.1.44 | peg_1835 | -

Genes: peg_1396, peg_100, peg_1871, peg_164, peg_725, peg_2012, peg_146, peg_158, peg_2893, peg_2887, peg_2890, peg_2896, peg_2663, peg_159, peg_2013, peg_147, peg_1835, peg_2513, peg_2892, peg_1147

Subsystem: Pentose phosphate pathway